Pyruvate metabolism in Streptococcus agalactiae GB00923
Subsystem of AGORA2 Streptococcus agalactiae GB00923, a genome-scale metabolic model of Streptococcus agalactiae GB00923, version 2.01. It holds 23 reactions and 38 genes.

1. aldehyde dehydrogenase (aminoacetaldehyde, nad[c]), EC 1.2.1.3
   Aminoacetaldehyde + H2O + NAD+ <=> Glycine + 2 H+ + NADH  (cytosol)
   Genes: WP_000323650.1

2. acetate kinase, EC 2.7.2.1
   Acetate + ATP <=> Acetyl phosphate + ADP  (cytosol)
   Genes: WP_000047534.1 or SAG0360_RS121655

3. phosphotransacetylase, EC 2.3.1.8
   Acetyl-CoA + phosphate <=> Acetyl phosphate + CoA  (cytosol)
   Genes: SAG0360_RS122590 or WP_032457461.1

4. acetoin dehydrogenase, EC 1.1.1.5
   (R)-Acetoin + NAD+ => Diacetyl + H+ + NADH  (cytosol)
   Genes: SAG0360_RS112805

5. (R)-Acetoin racemase
   (R)-Acetoin <=> (S)-Acetoin  (cytosol)
   Genes: rpe [WP_000106173.1] or SAG0360_RS121275

6. alcohol dehydrogenase (glycerol), EC 1.1.1.1
   D-Glyceraldehyde + H+ + NADH <=> Glycerol + NAD+  (cytosol)
   Genes: SAG0360_RS118460 or SAG0360_RS118455 or SAG0360_RS116525 or QOR44_RS07990 [WP_001200719.1]

7. S lactate acetaldehyde lyase formate forming
   L-lactate => Acetaldehyde + Formate  (cytosol)
   Genes: SAG0360_RS116045

8. acetaldehyde dehydrogenase (acetylating), EC 1.2.1.10
   Acetaldehyde + CoA + NAD+ <=> Acetyl-CoA + H+ + NADH  (cytosol)
   Genes: SAG0360_RS118455

9. Acetyl-CoA:carbon-dioxide ligase (ADP-forming), EC 6.4.1.2
   Acetyl-CoA + Carboxybiotin-carboxyl-carrier protein => Holocarboxylase (biotin covalent bound to Lys residue of apoC) + Malonyl-CoA  (cytosol)
   Genes: SAG0360_RS119620 and SAG0360_RS119615

10. L-Lactate dehydrogenase, irreversible
   2 Ferricytochrome c + L-lactate => 2 Ferrocytochrome C + 2 H+ + Pyruvate  (cytosol)
   Genes: QOR44_RS04470 [WP_000127487.1] or SAG0360_RS117015 or SAG0360_RS113840 or WP_000197059.1

11. 2-aceto-2-hydroxybutanoate synthase, EC 2.2.1.6
   2-Oxobutanoate + H+ + Pyruvate => (S)-2-Aceto-2-hydroxybutanoate + CO2  (cytosol)
   Genes: WP_000140348.1

12. D-Lactate Dehydrogenase, EC 1.1.1.28
   D-lactate + NAD+ <=> H+ + NADH + Pyruvate  (cytosol)
   Genes: SAG0360_RS114085 or SAG0360_RS114085

13. pyruvate formate lyase, EC 2.3.1.54
   CoA + Pyruvate => Acetyl-CoA + Formate  (cytosol)
   Genes: (SAG0360_RS121040 or SAG0360_RS118960) or (SAG0360_RS118930 or SAG0360_RS117685)

14. L-Lactate dehydrogenase (ubiquinone), EC 1.1.2.3
   L-lactate + Ubiquinone-8 => Pyruvate + Ubiquinol-8  (cytosol)
   Genes: SAG0360_RS113840 or SAG0360_RS117015 or QOR44_RS04470 [WP_000127487.1] or WP_000197059.1

15. L-Lactate dehydrogenase (menaquinone), EC 1.1.2.3
   L-lactate + Menaquinone 8 => Menaquinol 8 + Pyruvate  (cytosol)
   Genes: WP_000197059.1 or SAG0360_RS117015 or QOR44_RS04470 [WP_000127487.1] or SAG0360_RS113840

16. Malic Enzyme (NADP), EC 1.1.1.40
   L-malate + NADP+ => CO2 + NADPH + Pyruvate  (cytosol)
   Genes: SAG0360_RS113465

17. phosphoenolpyruvate carboxylase, reversible, EC 4.1.1.31
   H+ + Oxaloacetate + phosphate <=> CO2 + H2O + Phosphoenolpyruvate  (cytosol)
   Genes: WP_000019267.1 or SAG0360_RS114400

18. Dihydroxyacetone phosphotransferase, EC 2.7.1.121
   glycerone + Phosphoenolpyruvate => Dihydroxyacetone phosphate + Pyruvate  (cytosol)
   Genes: SAG0360_RS120700 or SAG0360_RS120700 or SAG0360_RS120695 or SAG0360_RS120690

19. Pyrophosphate:acetate phosphotransferase
   Acetate + Diphosphate => Acetyl phosphate + phosphate  (cytosol)
   Genes: SAG0360_RS115550 or WP_000237848.1 or SAG0360_RS115755 or arcC [WP_001074357.1]

20. D-Lactate dehydrogenase irreversible, EC 1.1.2.4, 1.1.2.5
   2 Ferricytochrome c + D-lactate => 2 Ferrocytochrome C + 2 H+ + Pyruvate  (cytosol)
   Genes: SAG0360_RS114085

21. Hydroxyacylglutathione Hydrolase, EC 3.1.2.6
   H2O + (R)-S-lactoylglutathionate(1-) => Reduced glutathione + H+ + D-lactate  (cytosol)
   Genes: SAG0360_RS112800

22. Lactoylglutathione Lyase, EC 4.4.1.5
   Reduced glutathione + methylglyoxal => (R)-S-lactoylglutathionate(1-)  (cytosol)
   Genes: gloA [WP_001116199.1] or SAG0360_RS118060

23. D-lactate dehydrogenase, EC 1.1.2.4
   D-lactate + Ubiquinone-8 => Pyruvate + Ubiquinol-8  (cytosol)
   Genes: SAG0360_RS114085